One subsystem of AGORA2 Lactobacillus ruminis ATCC 27782, a genome-scale metabolic model of Lactobacillus ruminis ATCC 27782, version 2.01: 8 reactions and 12 genes.
Reactions are grouped by the subsystem they have in other AGORA2 strains.

1. 5aizc decarboxylase, EC 4.1.1.21
   5-amino-1-(5-phospho-D-ribosyl)imidazole-4-carboxylate + H+ → 5-amino-1-(5-phospho-D-ribosyl)imidazole + CO2  (cytoplasm)
   Genes: (purE [LRC_RS05975] and (purK [LRC_RS05970] or LRC_RS02695)) or purK [LRC_RS05970] or LRC_RS02695 or purE [LRC_RS05975]

2. 5-Hydroxyisourate amidohydrolase
   5-Hydroxyisourate + H2O ⇌ 5-Hydroxy-2-oxo-4-ureido-2,5-dihydro-1H-imidazole-5-carboxylate + H+  (cytoplasm)
   Genes: LRC_RS04940 [WP_014073415.1] or LRC_RS04940

3. adenosine hydrolase, EC 3.2.2.8
   Adenosine + H2O → Adenine + D-ribose  (cytoplasm)
   Genes: LRC_RS06140 or rihC [LRC_RS01400] or LRC_RS09865 or LRC_RS09450

4. N-Formiminoglycine hydroxylase
   N-Formimidoylglycine ⇌ 4-Imidazolone + H2O + H+  (cytoplasm)
   Genes: LRC_RS00110

5. Purine-Nucleoside Phosphorylase (Guanosine), EC 2.4.2.1, 2.4.2.15
   Guanosine + phosphate ⇌ Guanine + alpha-D-Ribose 1-phosphate  (cytoplasm)
   Genes: nadC [WP_014073073.1]

6. Purine-Nucleoside Phosphorylase (Inosine), EC 2.4.2.1, 2.4.2.15
   Inosine + phosphate ⇌ Hypoxanthine + alpha-D-Ribose 1-phosphate  (cytoplasm)
   Genes: nadC [WP_014073073.1]

7. Xanthine hydrolysis
   H2O + Xanthine ⇌ 5-Ureido-4-imidazole carboxylate + H+  (cytoplasm)
   Genes: LRC_RS00110

8. xanthine phosphoribosyltransferase, EC 2.4.2.22, 2.4.2.8
   5-Phospho-alpha-D-ribose 1-diphosphate + Xanthine → Diphosphate + Xanthosine 5-phosphate  (cytoplasm)
   Genes: hpt [LRC_RS01875] or LRC_RS02685 [WP_014073042.1] or LRC_RS02685

Subsystem: Purine catabolism